tRNA methylation (yeast) in an organism or community that the file does not name
Subsystem of bin_134 (David-Lee86/min-com-choc), a genome-scale metabolic model of an organism or community that the file does not name. It holds 15 reactions and 16 genes.

1. S-adenosyl-L-methionine:tRNA (cytosine-C5)-methyltransferase (RXN-11858)
   S-adenosyl-L-methionine + a cytosine48 in tRNA → S-adenosyl-L-homocysteine + a 5-methylcytosine48 in tRNA + H+  (cytosol)
   Genes: (bin_134_contig408_1391_1906_-) or (bin_134_contig408_2471_2968_-) or (bin_134_contig408_922_1203_-) or (bin_134_contig408_261_770_-) or (bin_134_contig408_3009_3143_-)

2. S-adenosyl-L-methionine:tRNA (cytosine-C5)-methyltransferase (RXN-11857)
   S-adenosyl-L-methionine + a cytosine40 in tRNA precursor → S-adenosyl-L-homocysteine + a 5 methylcytosine40 in tRNA precursor + H+  (cytosol)
   Genes: (bin_134_contig408_1391_1906_-) or (bin_134_contig408_2471_2968_-) or (bin_134_contig408_922_1203_-) or (bin_134_contig408_261_770_-) or (bin_134_contig408_3009_3143_-)

3. S-adenosyl-L-methionine:tRNA (cytosine34-C5)-methyltransferase (RXN-11856)
   S-adenosyl-L-methionine + a cytosine34 in tRNA precursor → S-adenosyl-L-homocysteine + a 5 methylcytosine34 in tRNA precursor + H+  (cytosol)
   Genes: (bin_134_contig408_1391_1906_-) or (bin_134_contig408_2471_2968_-) or (bin_134_contig408_922_1203_-) or (bin_134_contig408_261_770_-) or (bin_134_contig408_3009_3143_-)

4. S-adenosyl-L-methionine:tRNA (cytosine-C5)-methyltransferase (RXN-11859)
   S-adenosyl-L-methionine + a cytosine49 in tRNA → S-adenosyl-L-homocysteine + a 5-methylcytosine49 in tRNA + H+  (cytosol)
   Genes: (bin_134_contig408_1391_1906_-) or (bin_134_contig408_2471_2968_-) or (bin_134_contig408_922_1203_-) or (bin_134_contig408_261_770_-) or (bin_134_contig408_3009_3143_-)

5. S-adenosyl-L-methionine:tRNA (cytidine32/guanosine34-2'-O)-methyltransferase (RXN-11868)
   S-adenosyl-L-methionine + a guanosine34 in tRNA → a 2'-O-methylguanosine34 in tRNA + S-adenosyl-L-homocysteine + H+  (cytosol)
   Genes: (bin_134_contig398_214_516_+) or (bin_134_contig398_2_184_+) or (bin_134_contig398_1155_1394_+) or (bin_134_contig398_548_1198_+) or (bin_134_contig696_5070_6020_-)

6. Gcd10p-Gcd14p (RXN-12466)
   S-adenosyl-L-methionine + an adenine58 in tRNA → S-adenosyl-L-homocysteine + an N1-methyladenine58 in tRNA + H+  (cytosol)
   Genes: (bin_134_contig618_1010_1243_-) or (bin_134_contig618_736_1005_-) or (bin_134_contig618_1277_1420_-) or (bin_134_contig618_1444_1710_-)

7. RXN-14517
   S-adenosyl-L-methionine + guanine37 in tRNAPhe → an N1-methylguanine37 in tRNAPhe + S-adenosyl-L-homocysteine + H+  (cytosol)
   Genes: bin_134_contig365_3284_4744_-

8. ABH8 (RXN-12461)
   S-adenosyl-L-methionine + a carboxymethyluridine34 in tRNA → a 5-(2-methoxy-2-oxoethyl)uridine34 in tRNA + S-adenosyl-L-homocysteine  (cytosol)
   Genes: bin_134_contig97_3160_3831_-

9. S-adenosyl-L-methionine:tRNA (guanine26-N2)-dimethyltransferase (RXN-12375)
   S-adenosyl-L-methionine + a guanine26 in tRNA → an N2-methylguanine26 in tRNA + S-adenosyl-L-homocysteine + H+  (cytosol)

10. S-adenosyl-L-methionine:tRNA (guanine26-N2)-dimethyltransferase (RXN-12376)
   S-adenosyl-L-methionine + an N2-methylguanine26 in tRNA → S-adenosyl-L-homocysteine + an N2dimethylguanine26 in tRNA + H+  (cytosol)

11. N(2),N(2)-dimethylguanosine tRNA methyltransferase (RXN-12374)
   S-adenosyl-L-methionine + a guanine10 in tRNA → an N2-methylguanine10 in tRNA + S-adenosyl-L-homocysteine + H+  (cytosol)

12. S-adenosyl-L-methionine:tRNAPro/His/Gly(GCC) (cytidine/adenosine4-2'-O)-methyltransferase (RXN-12477)
   S-adenosyl-L-methionine + a cytidine4 in tRNAPro → S-adenosyl-L-homocysteine + a 2'-O-methylcytidine4 in tRNAPro + H+  (cytosol)

13. S-adenosyl-L-methionine:tRNAPro/His/Gly(GCC) (cytidine/adenosine4-2'-O)-methyltransferase (RXN-12478)
   S-adenosyl-L-methionine + a cytidine4 in tRNAGly → S-adenosyl-L-homocysteine + a 2'-O-methylcytidine4 in tRNAGly (GCC) + H+  (cytosol)

14. S-adenosyl-L-methionine:tRNAPro/His/Gly(GCC) (cytidine/adenosine4-2'-O)-methyltransferase (RXN-12479)
   S-adenosyl-L-methionine + an adenosine4 in tRNAHis → S-adenosyl-L-homocysteine + a 2'-O-methyladenosine4 in tRNAHis + H+  (cytosol)

15. S-adenosyl-L-methionine:tRNASer (uridine44-2'-O)-methyltransferase (RXN-12368)
   S-adenosyl-L-methionine + a uridine44 in tRNAser → a 2'-O-methyluridine44 in tRNAser + S-adenosyl-L-homocysteine + H+  (cytosol)